Nitrogen metabolism in an organism or community that the file does not name
Subsystem of P1_G9 (Mvgnu/glyclact), a genome-scale metabolic model of an organism or community that the file does not name. It holds 17 reactions and 19 genes.
The model file names no subsystems; reactions are grouped by the subsystem or pathway that their identifiers have in BiGG, VMH, KEGG or MetaCyc, so a group may be only a fragment of its pathway.

reaction | equation | compartment | EC | gene rule | PMID
4-(2-Aminoethyl)-1,2-benzenediol:oxygen oxidoreductase(deaminating)(flavin-containing) | Dopamine + H2O + O2 -> 3,4-Dihydroxyphenylacetaldehyde + Hydrogen peroxide + Ammonium | periplasm | 1.4.3.21, 1.4.3.4, 1.4.9.2, 1.4.99.4 | - | -
Allantoinase | Allantoin + H2O -> Allantoate + H+ | cytosol | 3.5.2.5 | - | -
Carbamate kinase | ATP + CO2 + Ammonium <-> ADP + Carbamoyl phosphate + 2 H+ | cytosol | 2.7.2.2 | IAELPNJJ_03178 or IAELPNJJ_03775 | -
Carboxylic acid dissociation | CO2 + H2O <-> Carbonic acid | cytosol | - | IAELPNJJ_02444 | -
NADH:flavorubredoxin oxidoreductase | H+ + NADH + 2 Nitric oxide -> H2O + Nitrous oxide + NAD+ | cytosol | 1.7.1.14 | IAELPNJJ_04043 or (IAELPNJJ_04042 and IAELPNJJ_04043) | -
Nitrous oxide reductase (nadh) | H+ + Nitrous oxide + NADH -> H2O + Nitrogen + NAD+ | cytosol | 1.7.99.6 | IAELPNJJ_02063 | -
Nitrate reductase (Ubiquinol-8) | Nitrate [periplasm] + Ubiquinol-8 [cytosol] -> H2O [periplasm] + Nitrite [periplasm] + Ubiquinone-8 [cytosol] | several | - | IAELPNJJ_01937 and IAELPNJJ_01938 and IAELPNJJ_01939 and IAELPNJJ_01940 and IAELPNJJ_01941 | -
Nitrite Reductase (Ubiquinole-8, periplasm) | 2 H+ [periplasm] + Nitrite [periplasm] + 3 Ubiquinol-8 [cytosol] -> 2 H2O [periplasm] + Ammonium [periplasm] + 3 Ubiquinone-8 [cytosol] | several | - | (IAELPNJJ_04257 and IAELPNJJ_04258 and IAELPNJJ_04260) or (IAELPNJJ_04257 and IAELPNJJ_04258 and IAELPNJJ_04259 and IAELPNJJ_04260) | -
Nitrite Reductase (Menaquinole-8, periplasm) | 2 H+ [periplasm] + 3 Menaquinol 8 [cytosol] + Nitrite [periplasm] -> 2 H2O [periplasm] + 3 Menaquinone 8 [cytosol] + Ammonium [periplasm] | several | - | (IAELPNJJ_04257 and IAELPNJJ_04258 and IAELPNJJ_04260) or (IAELPNJJ_04257 and IAELPNJJ_04258 and IAELPNJJ_04259 and IAELPNJJ_04260) | -
Nitrate reductase (Menaquinol-8) (periplasm) | Menaquinol 8 [cytosol] + Nitrate [periplasm] -> H2O [periplasm] + Menaquinone 8 [cytosol] + Nitrite [periplasm] | several | 1.7.99.4 | (IAELPNJJ_01937 and IAELPNJJ_01940 and IAELPNJJ_01941) or (IAELPNJJ_01936 and IAELPNJJ_01937 and IAELPNJJ_01940 and IAELPNJJ_01941) | -
Nitric oxide dioxygenase | NADH + 2 Nitric oxide + 2 O2 -> H+ + NAD+ + 2 Nitrate | cytosol | 1.14.12.17 | IAELPNJJ_03699 | -
Nitrate reductase (Cytochrome c) periplasmic | 2 Ferrocytochrome C [cytosol] + 4 H+ [cytosol] + Nitrate [cytosol] -> 2 Ferricytochrome c [cytosol] + H2O [cytosol] + 2 H+ [periplasm] + Nitrite [cytosol] | several | - | - | -
Nitric oxide dioxygenase | NADPH + 2 Nitric oxide + 2 O2 -> H+ + NADP+ + 2 Nitrate | cytosol | 1.14.12.17 | IAELPNJJ_03699 | -
Tyramine:oxygen oxidoreductase(deaminating)(flavin-containing) (periplasm) | H2O + O2 + Tyramine -> 4-Hydroxyphenylacetaldehyde + Hydrogen peroxide + Ammonium | periplasm | 1.4.3.21, 1.4.3.22, 1.4.3.4, 1.4.9.2, 1.4.99.4 | - | -
Ureidoglycolate hydrolase | H2O + 2 H+ + (-)-Ureidoglycolate -> CO2 + Glyoxylate + 2 Ammonium | cytosol | 3.5.1.116, 3.5.3.19 | - | -
Urea carboxylase | ATP + Bicarbonate + Urea <-> ADP + Allophanate + H+ + Phosphate | cytosol | 6.3.4.6 | IAELPNJJ_00814 | -
Allophanate hydrolase | Allophanate + H2O + 3 H+ -> 2 CO2 + 2 Ammonium | cytosol | 3.5.1.54 | IAELPNJJ_00814 or IAELPNJJ_00815 or (IAELPNJJ_00814 and IAELPNJJ_00815) | -

Genes: IAELPNJJ_00814, IAELPNJJ_00815, IAELPNJJ_03178, IAELPNJJ_03775, IAELPNJJ_02444, IAELPNJJ_02063, IAELPNJJ_04043, IAELPNJJ_04042, IAELPNJJ_01937, IAELPNJJ_01938, IAELPNJJ_01939, IAELPNJJ_01940, IAELPNJJ_01941, IAELPNJJ_01936, IAELPNJJ_03699, IAELPNJJ_04257, IAELPNJJ_04258, IAELPNJJ_04260, IAELPNJJ_04259